One subsystem of AGORA2 Lactococcus garvieae 21881, a genome-scale metabolic model of Lactococcus garvieae 21881, version 2.01: 16 reactions and 26 genes.
Reactions are grouped by the subsystem they have in other AGORA2 strains.

1. N-Acetylglucosamine Kinase, EC 2.7.1.59
   N-acetyl-D-glucosamine + ATP => N-acetyl-D-glucosamine 6-phosphate(2-) + ADP + H+  (cytoplasm)
   Rhea 17420; KEGG R01201; MetaNetX MNXR95249

2. Phosphoacetylglucosamine Mutase, EC 5.4.2.3
   N-acetyl-D-glucosamine 6-phosphate(2-) <=> N-Acetyl-D-glucosamine 1-phosphate  (cytoplasm)
   Genes: WP_019292126.1 or LG21881_RS0106005
   MetaNetX MNXR95250

3. UDP-N-Acetylglucosamine Diphosphorylase, EC 2.7.7.23
   N-Acetyl-D-glucosamine 1-phosphate + H+ + UTP => Diphosphate + UDP-N-acetyl-alpha-D-glucosamine(2-)  (cytoplasm)
   Genes: 998087.5.1566_5_4.peg
   MetaNetX MNXR105033

4. UDP-N-acetylglucosamine 2-epimerase, EC 5.1.3.14
   UDP-N-acetyl-alpha-D-glucosamine(2-) <=> UDP-N-acetyl-D-mannosamine  (cytoplasm)
   Genes: LG21881_RS0110895 or LG21881_RS0110275 or LG21881_RS0110900 or WP_019292745.1 or WP_003134247.1
   MetaNetX MNXR55976

5. beta-1,4-N-acetylmannosaminyltransferase, EC 2.4.1.187
   UDP-N-acetyl-D-mannosamine + Undecaprenyl diphospho N-acetyl-glucosamine <=> N-Acetyl-beta-D-mannosaminyl-1,4-N-acetyl-D- glucosaminyldiphosphoundecaprenol + H+ + UDP  (cytoplasm)
   MetaNetX MNXR71097

6. UDP-N-acetyl-D-glucosamine 2-epimerase (Hydrolysis), EC 3.2.1.183, 5.1.3.14, 5.1.3.7
   H2O + UDP-N-acetyl-alpha-D-glucosamine(2-) <=> N-acetyl-D-mannosamine + H+ + UDP  (cytoplasm)
   Genes: LG21881_RS0110900 or LG21881_RS0110275 or LG21881_RS0110895 or WP_019292745.1 or WP_003134247.1
   KEGG R00414; MetaNetX MNXR105025

7. N-acetylneuraminate synthase, EC 2.5.1.56, 4.1.3.19
   N-acetyl-D-mannosamine + H2O + Phosphoenolpyruvate => N-acetylneuraminate + phosphate  (cytoplasm)
   Genes: WP_017370549.1
   MetaNetX MNXR26433

8. N-Acetyl-D-Mannosamine Kinase, EC 2.7.1.60
   N-acetyl-D-mannosamine + ATP => N-acetyl-D-mannosamine 6-phosphate(2-) + ADP + H+  (cytoplasm)
   Genes: LG21881_RS0108980 or WP_019292303.1 or LG21881_RS0107300 or WP_019292550.1
   Rhea 25256; KEGG R02705; MetaNetX MNXR95805

9. N-Acetylneuraminate 9-Phosphate Pyruvate-Lyase (Pyruvate-Phosphorylating), EC 2.5.1.57
   N-acetyl-D-mannosamine 6-phosphate(2-) + H2O + Phosphoenolpyruvate => N-Acetylneuraminate 9-phosphate + phosphate  (cytoplasm)
   Genes: WP_017370549.1
   MetaNetX MNXR95288

10. N-acetylmannosamine 6-phosphate epimerase, EC 5.1.3.9
   N-acetyl-D-mannosamine 6-phosphate(2-) <=> N-acetyl-D-glucosamine 6-phosphate(2-)  (cytoplasm)
   Genes: WP_003134187.1 or LG21881_RS0102235
   MetaNetX MNXR81674

11. N-Acetylglucosamine-6-Phosphate Deacetylase, EC 3.5.1.25
   N-acetyl-D-glucosamine 6-phosphate(2-) + H2O => Acetate + D-Glucosamine 6-phosphate  (cytoplasm)
   Genes: WP_019291627.1 or LG21881_RS0102360
   Rhea 22939; KEGG R02059; MetaNetX MNXR95528

12. Glucosamine-6-Phosphate Deaminase, EC 3.5.99.6
   D-Glucosamine 6-phosphate + H2O => D-Fructose 6-phosphate + Ammonium  (cytoplasm)
   Genes: LG21881_RS0110235 or WP_019292738.1
   Rhea 12175; KEGG R00765; MetaNetX MNXR99905

13. Glutamine-Fructose-6-Phosphate Transaminase, EC 2.6.1.16
   D-Fructose 6-phosphate + L-glutamine => D-Glucosamine 6-phosphate + L-glutamate  (cytoplasm)
   Genes: 998087.5.518.peg
   MetaNetX MNXR100107

14. UDP-N-Acetylglucosamine 4-Epimerase, EC 5.1.3.7
   UDP-N-acetyl-alpha-D-glucosamine(2-) <=> UDP-N-acetyl-D-galactosamine(2-)  (cytoplasm)
   Genes: LG21881_RS0103415 or LG21881_RS0106800
   MetaNetX MNXR55978

15. UDP-N-acetylglucosamine 1-carboxyvinyltransferase (EC 2.5.1.7)
   Phosphoenolpyruvate + UDP-N-acetyl-alpha-D-glucosamine(2-) <=> phosphate + UDP-N-acetyl-3-O-(1-carboxyvinyl)-D-glucosamine  (cytoplasm)
   Genes: WP_019292258.1 or LG21881_RS0107070 or WP_019292629.1 or LG21881_RS0109435
   MetaNetX MNXR55980

16. UDPglucosamine 4-epimerase
   UDP-glucosamine <=> UDP-galactosamine  (cytoplasm)
   Genes: LG21881_RS0106800 or LG21881_RS0103415

Subsystem: Aminosugar metabolism